One subsystem of AGORA2 Bacillus cereus AND1407, a genome-scale metabolic model of Bacillus cereus AND1407, version 2.01: 6 reactions and 15 genes.

reaction | equation | compartment | EC | gene rule | PMID
4 hydroxybenzoate carboxy lyase phenol forming | 4-hydroxybenzoate + H+ ⇌ CO2 + Phenol | cytosol | - | IC5_RS14190 | -
Aryl dialkyl phosphate hydrolase | Aryl dialkyl phosphate + H2O ⇌ Dialkyl phosphate + H+ + Phenol | cytosol | - | IC5_RS02340 or WP_000687359.1 | -
4-Nitrophenyl phosphate phosphohydrolase | 4-nitrophenyl phosphate(2-) + H2O → H+ + phosphate + 4-Hydroxynitrobenzene, p-Nitrophenol | cytosol | 3.1.3.1, 3.1.3.2, 3.1.3.41 | WP_000434856.1 or IC5_RS13760 or WP_000497802.1 or WP_000437068.1 or WP_000714927.1 or WP_000418900.1 or IC5_RS09555 or WP_000454757.1 or WP_000418911.1 | -
Acylamide aminohydrolase | Benzamide + H2O → benzoate + Ammonium | cytosol | 3.5.1.4 | IC5_RS16105 | -
Digallate acylhydrolase | Digallate + H2O ⇌ 2 Gallate + H+ | cytosol | - | WP_000594873.1 | -
mandelamide hydrolase | H2O + (R)-Mandelamide ⇌ Ammonium + (R)-Mandelate | cytosol | - | WP_000858051.1 | -

Subsystem: Aminobenzoate degradation